One subsystem of iCEM (opencobra/cobratoolbox), a genome-scale metabolic model of Homo sapiens: 4 reactions and 4 genes.

1. Beta oxidation of long chain fatty acid
   NAD+ + CoA + O2 + H2O + Stearoyl-CoA (n-C18:0CoA) → H+ + NADH + Acetyl-CoA + Palmitoyl-CoA (n-C16:0CoA) + Hydrogen peroxide  (peroxisome)
   Genes: (ACOX1 and HSD17B4 and ACAA1) or (ACOX1 and ACAA1 and EHHADH) or (ACAA1 and ACOX1 and EHHADH) or (HSD17B4 and ACAA1 and ACOX1)

2. Beta oxidation of long chain fatty acid
   4 NAD+ + 4 CoA + Palmitoyl-CoA (n-C16:0CoA) + 4 O2 + 4 H2O → 4 H+ + 4 NADH + 4 Acetyl-CoA + Octanoyl-CoA (n-C8:0CoA) + 4 Hydrogen peroxide  (peroxisome)
   Genes: (ACOX1 and HSD17B4 and ACAA1) or (ACOX1 and ACAA1 and EHHADH) or (ACAA1 and ACOX1 and EHHADH) or (HSD17B4 and ACAA1 and ACOX1)

3. Beta oxidation of long chain fatty acid
   NAD+ + CoA + O2 + H2O + adrenyl coenzyme A → H+ + NADH + Acetyl-CoA + Hydrogen peroxide + arachidonoyl-CoA(4-)  (peroxisome)
   Genes: (HSD17B4 and ACAA1 and ACOX1) or (ACOX1 and ACAA1 and EHHADH) or (ACAA1 and ACOX1 and EHHADH) or (ACOX1 and HSD17B4 and ACAA1)

4. Beta oxidation of long chain fatty acid
   NAD+ + CoA + H2O + cervonyl coenzyme A → H+ + NADH + Acetyl-CoA + timnodonyl coenzyme A  (peroxisome)
   Genes: (HSD17B4 and ACAA1 and ACOX1) or (ACOX1 and HSD17B4 and ACAA1) or (ACAA1 and ACOX1 and EHHADH) or (ACOX1 and ACAA1 and EHHADH)

Genes: ACOX1, HSD17B4, ACAA1, EHHADH

Subsystem: Fatty acid oxidation, peroxisome